A KEGG organism pathway
Organism: Idiomarina sp. PL1-037 (Prokaryotes > Bacteria > other Gammaproteobacteria > Idiomarina) (part 6 of 6)
The steps and any description are KEGG's general ones. This genome's genes are matched to them by orthology.

[Further reactions]
- 3-Hydroxypimeloyl-CoA <=> 3-Oxopimeloyl-CoA. 3-Hydroxypimeloyl-CoA + NAD+ <=> 3-Oxopimeloyl-CoA + NADH + H+ (R05305, EC 1.1.1.35). Catalysed by 3-hydroxyacyl-CoA dehydrogenase / enoyl-CoA hydratase / 3-hydroxybutyryl-CoA epimerase: fadJ; 3-hydroxyacyl-CoA dehydrogenase / enoyl-CoA hydratase / 3-hydroxybutyryl-CoA epimerase / enoyl-CoA isomerase: fadB.
- 3-Oxopimeloyl-CoA <=> Glutaryl-CoA. 3-Oxopimeloyl-CoA + CoA <=> Glutaryl-CoA + Acetyl-CoA (R05586, EC 2.3.1.16). Catalysed by acetyl-CoA acyltransferase: fadA, fadI.
- Biotin <=> Biotinyl-5'-AMP. ATP + Biotin <=> Diphosphate + Biotinyl-5'-AMP (R01074, EC 6.3.4.15). Catalysed by BirA family transcriptional regulator, biotin operon repressor / biotin---[acetyl-CoA-carboxylase] ligase: birA (U0358_10265).
- Biotinyl-5'-AMP <=> Holo-[carboxylase]. Biotinyl-5'-AMP + Apo-[carboxylase] <=> AMP + Holo-[carboxylase] (R05145, EC 6.3.4.15). Catalysed by BirA family transcriptional regulator, biotin operon repressor / biotin---[acetyl-CoA-carboxylase] ligase: birA.
- HCO3- <=> CO2. HCO3- + H+ <=> CO2 + H2O (R10092, EC 4.2.1.1). Catalysed by carbonic anhydrase: can (U0358_09075).
- Tetrahydrobiopterin <=> 4a-Hydroxytetrahydrobiopterin. L-Phenylalanine + Tetrahydrobiopterin + Oxygen <=> L-Tyrosine + 4a-Hydroxytetrahydrobiopterin (R07211, EC 1.14.16.1). Catalysed by phenylalanine-4-hydroxylase: phhA.
- 4a-Hydroxytetrahydrobiopterin <=> Dihydrobiopterin. 4a-Hydroxytetrahydrobiopterin <=> Dihydrobiopterin + H2O (R04734, EC 4.2.1.96). Catalysed by 4a-hydroxytetrahydrobiopterin dehydratase: U0358_06245.
- Tetrahydrobiopterin <=> 7,8-Dihydrobiopterin. Tetrahydrobiopterin + NADP+ <=> 7,8-Dihydrobiopterin + NADPH + H+ (R11765, EC 1.5.1.3). Catalysed by dihydrofolate reductase: folA.
- Reduced FMN <=> Prenylated FMNH2. Dimethylallyl phosphate + Reduced FMN <=> Prenylated FMNH2 + Orthophosphate (R11225, EC 2.5.1.129). Catalysed by flavin prenyltransferase: U0358_11615.
- S-(Hydroxymethyl)glutathione <=> S-Formylglutathione. S-(Hydroxymethyl)glutathione + NAD+ <=> S-Formylglutathione + NADH + H+ (R06983, EC 1.1.1.284). Catalysed by S-(hydroxymethyl)glutathione dehydrogenase / alcohol dehydrogenase: U0358_09100.
- S-Formylglutathione <=> Formate. S-Formylglutathione + H2O <=> Formate + Glutathione (R00527, EC 3.1.2.12). Catalysed by S-formylglutathione hydrolase: fghA (U0358_09105).
- 5-Oxoproline <=> L-Glutamate. ATP + 5-Oxoproline + 2 H2O <=> ADP + Orthophosphate + L-Glutamate (R00251, EC 3.5.2.9). Catalysed by 5-oxoprolinase (ATP-hydrolysing) subunit A: U0358_07860.
- Propanoate <=> Propanoyl-CoA. ATP + Propanoate + CoA <=> AMP + Diphosphate + Propanoyl-CoA (R00925, EC 6.2.1.1, 6.2.1.17). Catalysed by acetyl-CoA synthetase: acs; propionyl-CoA synthetase: U0358_04570.
- D-Tagatose 6-phosphate <=> D-Tagatose 1,6-bisphosphate. D-Tagatose 6-phosphate + ATP <=> D-Tagatose 1,6-bisphosphate + ADP (R03236, EC 2.7.1.11). Catalysed by 6-phosphofructokinase 1: U0358_03785.
- D-Tagatose 6-phosphate <=> D-Tagatose 1,6-bisphosphate. CTP + D-Tagatose 6-phosphate <=> CDP + D-Tagatose 1,6-bisphosphate (R03237, EC 2.7.1.11). Catalysed by 6-phosphofructokinase 1: U0358_03785.
- D-Tagatose 6-phosphate <=> D-Tagatose 1,6-bisphosphate. UTP + D-Tagatose 6-phosphate <=> UDP + D-Tagatose 1,6-bisphosphate (R03238, EC 2.7.1.11). Catalysed by 6-phosphofructokinase 1: U0358_03785.
- D-Tagatose 6-phosphate <=> D-Tagatose 1,6-bisphosphate. ITP + D-Tagatose 6-phosphate <=> IDP + D-Tagatose 1,6-bisphosphate (R03239, EC 2.7.1.11). Catalysed by 6-phosphofructokinase 1: U0358_03785.
- myo-Inositol 4-phosphate <=> myo-Inositol. myo-Inositol 4-phosphate + H2O <=> myo-Inositol + Orthophosphate (R01186, EC 3.1.3.25). Catalysed by myo-inositol-1(or 4)-monophosphatase: suhB.
- Agmatine <=> N-Carbamoylputrescine. Agmatine + H2O <=> N-Carbamoylputrescine + Ammonia (R01416, EC 3.5.3.12). Catalysed by agmatine deiminase: U0358_08925.
- 4-Aminobutyraldehyde <=> 4-Aminobutanoate. 4-Aminobutyraldehyde + NADP+ + H2O <=> 4-Aminobutanoate + NADPH + H+ (R01986, EC 1.2.1.3). Catalysed by aldehyde dehydrogenase (NAD+): U0358_10215.
- 4-Aminobutyraldehyde <=> 4-Aminobutanoate. 4-Aminobutyraldehyde + NAD+ + H2O <=> 4-Aminobutanoate + NADH + H+ (R02549, EC 1.2.1.3). Catalysed by aldehyde dehydrogenase (NAD+): U0358_10215.
- Agmatine <=> N1-[(S)-3-amino-3-carboxypropyl]agmatine. N1-[(S)-3-amino-3-carboxypropyl]agmatine + NADP+ + H2O <=> Agmatine + L-Aspartate 4-semialdehyde + NADPH + H+ (R13291, EC 1.5.1.55). Catalysed by carboxyaminopropylagmatine dehydrogenase: U0358_10245.
- N1-[(S)-3-amino-3-carboxypropyl]agmatine <=> N1-(3-Aminopropyl)agmatine. N1-[(S)-3-amino-3-carboxypropyl]agmatine <=> N1-(3-Aminopropyl)agmatine + CO2 (R13284, EC 4.1.1.127). Catalysed by carboxyaminopropylagmatine decarboxylase: nspC (U0358_10250).
- 3,4-Dihydroxymandelaldehyde <=> 3,4-Dihydroxyphenylethyleneglycol. 3,4-Dihydroxyphenylethyleneglycol + NAD+ <=> 3,4-Dihydroxymandelaldehyde + NADH + H+ (R04880, EC 1.1.1.1). Catalysed by S-(hydroxymethyl)glutathione dehydrogenase / alcohol dehydrogenase: U0358_09100; alcohol dehydrogenase: yiaY (U0358_05935).
- L-Glutamate 5-semialdehyde <=> L-Glutamate. L-Glutamate 5-semialdehyde + NAD+ + H2O <=> L-Glutamate + NADH + H+ (R00245, EC 1.2.1.88). Catalysed by RHH-type transcriptional regulator, proline utilization regulon repressor / proline dehydrogenase / delta 1-pyrroline-5-carboxylate dehydrogenase: putA.
- 3'-Phosphoadenylyl sulfate <=> Adenylyl sulfate. 3'-Phosphoadenylyl sulfate + H2O <=> Adenylyl sulfate + Orthophosphate (R00508, EC 3.1.3.7). Catalysed by 3'(2'), 5'-bisphosphate nucleotidase: cysQ (U0358_01720), cysQ (U0358_03170).
- sn-Glycerol 3-phosphate <=> Glycerone phosphate. sn-Glycerol 3-phosphate + NAD+ <=> Glycerone phosphate + NADH + H+ (R00842, EC 1.1.1.94). Catalysed by glycerol-3-phosphate dehydrogenase (NAD(P)+): gpsA (U0358_01330).
- sn-Glycerol 3-phosphate <=> Glycerone phosphate. sn-Glycerol 3-phosphate + NADP+ <=> Glycerone phosphate + NADPH + H+ (R00844, EC 1.1.1.94). Catalysed by glycerol-3-phosphate dehydrogenase (NAD(P)+): gpsA.
- sn-Glycerol 3-phosphate <=> 1-Acyl-sn-glycerol 3-phosphate. Acyl phosphate + sn-Glycerol 3-phosphate <=> 1-Acyl-sn-glycerol 3-phosphate + Orthophosphate (R12241, EC 2.3.1.275). Catalysed by acyl phosphate:glycerol-3-phosphate acyltransferase: plsY (U0358_10095).
- 1-Organyl-2-lyso-sn-glycero-3-phosphocholine <=> 1-Radyl-2-acyl-sn-glycero-3-phosphocholine. 1-Radyl-2-acyl-sn-glycero-3-phosphocholine + H2O <=> 1-Organyl-2-lyso-sn-glycero-3-phosphocholine + Carboxylate (R07387, EC 3.1.1.4). Catalysed by phospholipase A1/A2: U0358_12815.
- 1,2-Diacyl-sn-glycerol <=> 1,2-Diacyl-3-alpha-D-glucosyl-sn-glycerol. UDP-glucose + 1,2-Diacyl-sn-glycerol <=> UDP + 1,2-Diacyl-3-alpha-D-glucosyl-sn-glycerol (R10850, EC 2.4.1.337). Catalysed by 1,2-diacylglycerol 3-alpha-glucosyltransferase: U0358_00840.
- Phytic acid <=> D-myo-Inositol 1,2,4,5,6-pentakisphosphate. Phytic acid + H2O <=> D-myo-Inositol 1,2,4,5,6-pentakisphosphate + Orthophosphate (R03371, EC 3.1.3.8). Catalysed by 3-phytase: U0358_00765.
- CDP-diacylglycerol <=> Phosphatidylglycerophosphate. CDP-diacylglycerol + sn-Glycerol 3-phosphate <=> CMP + Phosphatidylglycerophosphate (R01801, EC 2.7.8.5). Catalysed by CDP-diacylglycerol---glycerol-3-phosphate 3-phosphatidyltransferase: pgsA (U0358_06645).
- Phosphatidylglycerophosphate <=> Phosphatidylglycerol. Phosphatidylglycerophosphate + H2O <=> Phosphatidylglycerol + Orthophosphate (R02029, EC 3.1.3.27). Catalysed by phosphatidylglycerophosphatase A: U0358_10870.
- Cardiolipin <=> Phosphatidylglycerol. Phosphatidylglycerol + Phosphatidylethanolamine <=> Cardiolipin + Ethanolamine (R11062, EC 2.7.8.-). Catalysed by cardiolipin synthase C: U0358_07675, U0358_08420.
- D-Glucose 6-phosphate <=> D-Fructose 6-phosphate (R00771, EC 5.3.1.9). Catalysed by glucose-6-phosphate isomerase: pgi.
- Glutathione <=> Cys-Gly. Glutathione + H2O <=> Cys-Gly + L-Glutamate (R00494, EC 3.4.19.13). Catalysed by gamma-glutamyltranspeptidase / glutathione hydrolase: ggt (U0358_06170), ggt (U0358_06285).
- Cys-Gly <=> Glycine + L-Cysteine. Cys-Gly + H2O <=> L-Cysteine + Glycine (R00899, EC 3.4.11.1, 3.4.11.2, 3.4.11.23). Catalysed by leucyl aminopeptidase: U0358_00530, U0358_04700, pepA (U0358_09990); aminopeptidase N: pepN (U0358_06860); PepB aminopeptidase: pepB (U0358_11555).
- Glutathione <=> (5-L-Glutamyl)-L-amino acid. Glutathione + L-Amino acid <=> Cys-Gly + (5-L-Glutamyl)-L-amino acid (R01262, EC 2.3.2.2). Catalysed by gamma-glutamyltranspeptidase / glutathione hydrolase: ggt.
- R-S-Glutathione <=> R-S-Cysteinylglycine. R-S-Glutathione + H2O <=> R-S-Cysteinylglycine + L-Glutamate (R03916, EC 2.3.2.2). Catalysed by gamma-glutamyltranspeptidase / glutathione hydrolase: ggt.
- R-S-Cysteinylglycine <=> S-Substituted L-cysteine. R-S-Cysteinylglycine + H2O <=> S-Substituted L-cysteine + Glycine (R04951, EC 3.4.11.1, 3.4.11.2, 3.4.11.23). Catalysed by leucyl aminopeptidase: U0358_00530, U0358_04700, pepA; aminopeptidase N: pepN; PepB aminopeptidase: pepB.
- Glutathione disulfide <=> Glutathione. 2 Glutathione + NADP+ <=> Glutathione disulfide + NADPH + H+ (R00115, EC 1.8.1.7). Catalysed by glutathione reductase (NADPH): gorA (U0358_12000).
- Glutathione <=> 5-Oxoproline + Cys-Gly. Glutathione <=> Cys-Gly + 5-Oxoproline (R11861, EC 4.3.2.7). Catalysed by glutathione-specific gamma-glutamylcyclotransferase: U0358_11025.
- Glutathione disulfide <=> Glutathione. 2 Glutathione + ROOH <=> Glutathione disulfide + H2O + ROH (R12578, EC 1.11.1.27). Catalysed by glutaredoxin/glutathione-dependent peroxiredoxin: U0358_12780.
- L-Asparagine <=> L-Aspartate. ATP + L-Aspartate + Ammonia <=> AMP + Diphosphate + L-Asparagine (R00483, EC 6.3.1.1). Catalysed by aspartate--ammonia ligase: asnA (U0358_06410).
- L-Asparagine <=> L-Aspartate. L-Asparagine + H2O <=> L-Aspartate + Ammonia (R00485, EC 3.5.1.1). Catalysed by L-asparaginase: ansA (U0358_07120); L-asparaginase / beta-aspartyl-peptidase: U0358_07310.
- L-Asparagine <=> L-Aspartate. ATP + L-Aspartate + L-Glutamine + H2O <=> AMP + Diphosphate + L-Asparagine + L-Glutamate (R00578, EC 6.3.5.4). Catalysed by asparagine synthase (glutamine-hydrolysing): asnB (U0358_08040).
- ITP <=> IMP. ITP + H2O <=> IMP + Diphosphate (R00720, EC 3.6.1.66). Catalysed by XTP/dITP diphosphohydrolase: rdgB; nucleoside triphosphate diphosphatase: mazG.
- ITP <=> IDP. ATP + IDP <=> ADP + ITP (R00722, EC 2.7.4.6). Catalysed by nucleoside-diphosphate kinase: ndk.
- Ethanol <=> Acetaldehyde. Ethanol + NADP+ <=> Acetaldehyde + NADPH + H+ (R00746, EC 1.1.1.2). Catalysed by alcohol dehydrogenase (NADP+): U0358_07660.
- Ethanol <=> Acetaldehyde. Ethanol + NAD+ <=> Acetaldehyde + NADH + H+ (R00754, EC 1.1.1.1). Catalysed by S-(hydroxymethyl)glutathione dehydrogenase / alcohol dehydrogenase: U0358_09100; alcohol dehydrogenase: yiaY.
- ADP-ribose <=> D-Ribose 5-phosphate. ADP-ribose + H2O <=> AMP + D-Ribose 5-phosphate (R01054, EC 3.6.1.13, 3.6.1.-). Catalysed by ADP-ribose diphosphatase: U0358_10030; ADP compounds hydrolase: nudE (U0358_01715).
- O-Acetyl-L-homoserine <=> L-Homocysteine. O-Acetyl-L-homoserine + Hydrogen sulfide <=> L-Homocysteine + Acetate (R01287, EC 2.5.1.49). Catalysed by O-acetylhomoserine (thiol)-lyase: U0358_10320.
- Deoxycytidine <=> dCMP. dCMP + H2O <=> Deoxycytidine + Orthophosphate (R01664, EC 3.1.3.5). Catalysed by 5'/3'-nucleotidase: surE; 5'-nucleotidase / UDP-sugar diphosphatase: U0358_08535.
- Pyridoxal <=> Pyridoxamine. Pyridoxamine + H2O + Oxygen <=> Pyridoxal + Ammonia + Hydrogen peroxide (R01710, EC 1.4.3.5). Catalysed by pyridoxamine 5'-phosphate oxidase: pdxH.
- Pyridoxal <=> Pyridoxine. Pyridoxine + Oxygen <=> Pyridoxal + Hydrogen peroxide (R01711, EC 1.4.3.5). Catalysed by pyridoxamine 5'-phosphate oxidase: pdxH.
- (R)-S-Lactoylglutathione <=> (R)-Lactate. (R)-S-Lactoylglutathione + H2O <=> Glutathione + (R)-Lactate (R01736, EC 3.1.2.6). Catalysed by hydroxyacylglutathione hydrolase: gloB (U0358_08685).
- O-Acetyl-L-homoserine <=> L-Homoserine. Acetyl-CoA + L-Homoserine <=> CoA + O-Acetyl-L-homoserine (R01776, EC 2.3.1.31). Catalysed by homoserine O-acetyltransferase/O-succinyltransferase: U0358_10315, U0358_10960.
- O-Acetyl-L-homoserine <=> L-Homocysteine. O-Acetyl-L-homoserine + Thiosulfate + Thioredoxin + H+ <=> L-Homocysteine + Sulfite + Thioredoxin disulfide + Acetate (R02026). Catalysed by cystathionine gamma-synthase: U0358_03360; O-acetylhomoserine (thiol)-lyase: U0358_10320.
- Imidazole-4-acetaldehyde <=> Imidazole-4-acetate. Imidazole-4-acetaldehyde + NAD+ + H2O <=> Imidazole-4-acetate + NADH + H+ (R04065, EC 1.2.1.3). Catalysed by aldehyde dehydrogenase (NAD+): U0358_10215.
- Arachidonate <=> Phosphatidylcholine. Phosphatidylcholine + H2O <=> 1-Acyl-sn-glycero-3-phosphocholine + Arachidonate (R01317, EC 3.1.1.4). Catalysed by phospholipase A1/A2: U0358_12815.
- Nicotinamide-beta-riboside <=> Nicotinamide. Nicotinamide-beta-riboside + Orthophosphate <=> Nicotinamide + alpha-D-Ribose 1-phosphate (R02294, EC 2.4.2.1). Catalysed by purine-nucleoside phosphorylase: deoD.
- Nicotinamide-beta-riboside <=> Nicotinamide D-ribonucleotide. Nicotinamide D-ribonucleotide + H2O <=> Nicotinamide-beta-riboside + Orthophosphate (R02323, EC 3.1.3.5). Catalysed by 5'/3'-nucleotidase: surE; 5'-nucleotidase / UDP-sugar diphosphatase: U0358_08535.
- Nicotinamide D-ribonucleotide <=> NAD+. NAD+ + H2O <=> AMP + Nicotinamide D-ribonucleotide (R00103, EC 3.6.1.22, 3.6.1.9). Catalysed by NAD+ diphosphatase: nudC; nucleoside triphosphate diphosphatase: mazG.
- Nicotinamide D-ribonucleotide <=> NAD+. ATP + Nicotinamide D-ribonucleotide <=> Diphosphate + NAD+ (R00137, EC 2.7.7.18). Catalysed by nicotinate-nucleotide adenylyltransferase: nadD.
- Nicotinamide D-ribonucleotide <=> Nicotinate D-ribonucleotide. Nicotinamide D-ribonucleotide + H2O <=> Nicotinate D-ribonucleotide + Ammonia (R02322, EC 3.5.1.42). Catalysed by nicotinamide-nucleotide amidase: U0358_06150.
- Deoxyuridine <=> dUMP. ATP + Deoxyuridine <=> ADP + dUMP (R02099, EC 2.7.1.21). Catalysed by thymidine kinase: U0358_01915.
- Deoxyuridine <=> dUMP. dUMP + H2O <=> Deoxyuridine + Orthophosphate (R02102, EC 3.1.3.5). Catalysed by 5'/3'-nucleotidase: surE; 5'-nucleotidase / UDP-sugar diphosphatase: U0358_08535.
- Deoxyuridine <=> Uracil. Deoxyuridine + Orthophosphate <=> Uracil + 2-Deoxy-D-ribose 1-phosphate (R02484, EC 2.4.2.4, 2.4.2.1). Catalysed by thymidine phosphorylase: deoA; purine-nucleoside phosphorylase: deoD.
- (R)-S-Lactoylglutathione <=> Methylglyoxal. (R)-S-Lactoylglutathione <=> Glutathione + Methylglyoxal (R02530, EC 4.4.1.5). Catalysed by lactoylglutathione lyase: gloA (U0358_00280), U0358_07635.
- beta-D-Fructose 6-phosphate <=> alpha-D-Glucose 6-phosphate. alpha-D-Glucose 6-phosphate <=> beta-D-Fructose 6-phosphate (R02740, EC 5.3.1.9). Catalysed by glucose-6-phosphate isomerase: pgi.
- 2-Deoxy-D-ribose 1-phosphate <=> 2-Deoxy-D-ribose 5-phosphate (R02749, EC 5.4.2.7). Catalysed by phosphopentomutase: U0358_09625.
- 2-Deoxy-D-ribose 5-phosphate <=> D-Glyceraldehyde 3-phosphate. 2-Deoxy-D-ribose 5-phosphate <=> D-Glyceraldehyde 3-phosphate + Acetaldehyde (R01066, EC 4.1.2.4). Catalysed by deoxyribose-phosphate aldolase: deoC (U0358_09635).
- 3-Oxoacyl-[acyl-carrier protein] <=> (3R)-3-Hydroxyacyl-[acyl-carrier protein]. (3R)-3-Hydroxyacyl-[acyl-carrier protein] + NADP+ <=> 3-Oxoacyl-[acyl-carrier protein] + NADPH + H+ (R02767, EC 1.1.1.100). Catalysed by 3-oxoacyl-[acyl-carrier protein] reductase: U0358_05595, fabG.
- (3R)-3-Hydroxyacyl-[acyl-carrier protein] <=> trans-2,3-Dehydroacyl-[acyl-carrier protein]. (3R)-3-Hydroxyacyl-[acyl-carrier protein] <=> trans-2,3-Dehydroacyl-[acyl-carrier protein] + H2O (R10208, EC 4.2.1.59). Catalysed by 3-hydroxyacyl-[acyl-carrier protein] dehydratase / trans-2-decenoyl-[acyl-carrier protein] isomerase: fabA; 3-hydroxyacyl-[acyl-carrier-protein] dehydratase: fabZ.
- UDP-N-acetylmuramoyl-L-alanine <=> UDP-N-acetylmuramoyl-L-alanyl-D-glutamate. ATP + UDP-N-acetylmuramoyl-L-alanine + D-Glutamate <=> ADP + Orthophosphate + UDP-N-acetylmuramoyl-L-alanyl-D-glutamate (R02783, EC 6.3.2.9). Catalysed by UDP-N-acetylmuramoylalanine--D-glutamate ligase: murD (U0358_02285).
- UDP-N-acetylmuramoyl-L-alanyl-gamma-D-glutamyl-L-lysine <=> UDPMurNAc(oyl-L-Ala-D-gamma-Glu-L-Lys-D-Ala-D-Ala). ATP + UDP-N-acetylmuramoyl-L-alanyl-gamma-D-glutamyl-L-lysine + D-Alanyl-D-alanine <=> ADP + Orthophosphate + UDPMurNAc(oyl-L-Ala-D-gamma-Glu-L-Lys-D-Ala-D-Ala) (R04573, EC 6.3.2.10). Catalysed by UDP-N-acetylmuramoyl-tripeptide--D-alanyl-D-alanine ligase: murF.
- UDPMurNAc(oyl-L-Ala-D-gamma-Glu-L-Lys-D-Ala-D-Ala) <=> MurAc(oyl-L-Ala-D-gamma-Glu-L-Lys-D-Ala-D-Ala)-diphospho-undecaprenol. UDPMurNAc(oyl-L-Ala-D-gamma-Glu-L-Lys-D-Ala-D-Ala) + di-trans,poly-cis-Undecaprenyl phosphate <=> UMP + MurAc(oyl-L-Ala-D-gamma-Glu-L-Lys-D-Ala-D-Ala)-diphospho-undecaprenol (R05629, EC 2.7.8.13). Catalysed by phospho-N-acetylmuramoyl-pentapeptide-transferase: mraY.
- MurAc(oyl-L-Ala-D-gamma-Glu-L-Lys-D-Ala-D-Ala)-diphospho-undecaprenol <=> Undecaprenyl-diphospho-N-acetylmuramoyl-(N-acetylglucosamine)-L-alanyl-gamma-D-glutamyl-L-lysyl-D-alanyl-D-alanine. MurAc(oyl-L-Ala-D-gamma-Glu-L-Lys-D-Ala-D-Ala)-diphospho-undecaprenol + UDP-N-acetyl-alpha-D-glucosamine <=> Undecaprenyl-diphospho-N-acetylmuramoyl-(N-acetylglucosamine)-L-alanyl-gamma-D-glutamyl-L-lysyl-D-alanyl-D-alanine + UDP (R05662, EC 2.4.1.227). Catalysed by UDP-N-acetylglucosamine--N-acetylmuramyl-(pentapeptide) pyrophosphoryl-undecaprenol N-acetylglucosamine transferase: murG.
- XTP <=> Xanthosine 5'-phosphate. XTP + H2O <=> Xanthosine 5'-phosphate + Diphosphate (R02720, EC 3.6.1.66). Catalysed by XTP/dITP diphosphohydrolase: rdgB.
- Pantetheine <=> Pantetheine 4'-phosphate. ATP + Pantetheine <=> ADP + Pantetheine 4'-phosphate (R02971, EC 2.7.1.33). Catalysed by type III pantothenate kinase: U0358_10260.
- UDP-N-acetylmuramoyl-L-alanine <=> UDP-N-acetylmuramate. ATP + UDP-N-acetylmuramate + L-Alanine <=> ADP + Orthophosphate + UDP-N-acetylmuramoyl-L-alanine (R03193, EC 6.3.2.8). Catalysed by UDP-N-acetylmuramate--alanine ligase: murC (U0358_02300).
- O-Acetyl-L-homoserine <=> L-Cystathionine. O-Acetyl-L-homoserine + L-Cysteine <=> L-Cystathionine + Acetate (R03217, EC 2.5.1.48). Catalysed by cystathionine gamma-synthase: U0358_03360.
- 4-Trimethylammoniobutanal <=> 4-Trimethylammoniobutanoate. 4-Trimethylammoniobutanal + NAD+ + H2O <=> 4-Trimethylammoniobutanoate + NADH + H+ (R03283, EC 1.2.1.3). Catalysed by aldehyde dehydrogenase (NAD+): U0358_10215.
- 3'-AMP <=> Adenosine. 3'-AMP + H2O <=> Adenosine + Orthophosphate (R01562, EC 3.1.3.6). Catalysed by 5'/3'-nucleotidase: surE.
- 3'-UMP <=> Uridine. 3'-UMP + H2O <=> Uridine + Orthophosphate (R01877, EC 3.1.3.6). Catalysed by 5'/3'-nucleotidase: surE.
- Carbamate <=> Carbamoyl phosphate. ATP + Carbamate <=> ADP + Carbamoyl phosphate (R01395, EC 6.3.5.5). Catalysed by carbamoyl-phosphate synthase large subunit: carB; carbamoyl-phosphate synthase small subunit: carA.
- L-Selenocysteine <=> L-Alanine + Hydrogen selenide. L-Selenocysteine + Reduced acceptor <=> Hydrogen selenide + L-Alanine + Acceptor (R03599, EC 4.4.1.16). Catalysed by cysteine desulfurase / selenocysteine lyase: U0358_00895.
- Hydrogen selenide <=> Selenophosphoric acid. ATP + Hydrogen selenide + H2O <=> AMP + Selenophosphoric acid + Orthophosphate (R03595, EC 2.7.9.3). Catalysed by selenide, water dikinase: selD (U0358_06400).
- Linoleate <=> Phosphatidylcholine. Phosphatidylcholine + H2O <=> 1-Acyl-sn-glycero-3-phosphocholine + Linoleate (R07064, EC 3.1.1.4). Catalysed by phospholipase A1/A2: U0358_12815.
- Glutaminyl-tRNA <=> L-Glutamine. ATP + L-Glutamine + tRNA(Gln) <=> AMP + Diphosphate + Glutaminyl-tRNA (R03652, EC 6.1.1.18). Catalysed by glutaminyl-tRNA synthetase: glnS (U0358_07845).
- Phylloquinone <=> Phylloquinol. Phylloquinone + NADH + H+ <=> Phylloquinol + NAD+ (R03816, EC 1.6.5.2). Catalysed by NAD(P)H dehydrogenase (quinone): U0358_07785.
- 3'-CMP <=> Cytidine. 3'-CMP + H2O <=> Cytidine + Orthophosphate (R02370, EC 3.1.3.6). Catalysed by 5'/3'-nucleotidase: surE.
- 3-Hydroxyisovaleryl-CoA <=> 3-Methylcrotonyl-CoA. 3-Hydroxyisovaleryl-CoA <=> 3-Methylcrotonyl-CoA + H2O (R04137, EC 4.2.1.17). Catalysed by 3-hydroxyacyl-CoA dehydrogenase / enoyl-CoA hydratase / 3-hydroxybutyryl-CoA epimerase: fadJ; 3-hydroxyacyl-CoA dehydrogenase / enoyl-CoA hydratase / 3-hydroxybutyryl-CoA epimerase / enoyl-CoA isomerase: fadB.
- (2S,3S)-3-Hydroxy-2-methylbutanoyl-CoA <=> 2-Methylacetoacetyl-CoA. (2S,3S)-3-Hydroxy-2-methylbutanoyl-CoA + NAD+ <=> 2-Methylacetoacetyl-CoA + NADH + H+ (R04203, EC 1.1.1.35). Catalysed by 3-hydroxyacyl-CoA dehydrogenase / enoyl-CoA hydratase / 3-hydroxybutyryl-CoA epimerase: fadJ; 3-hydroxyacyl-CoA dehydrogenase / enoyl-CoA hydratase / 3-hydroxybutyryl-CoA epimerase / enoyl-CoA isomerase: fadB.
- (2S,3S)-3-Hydroxy-2-methylbutanoyl-CoA <=> 2-Methylbut-2-enoyl-CoA. (2S,3S)-3-Hydroxy-2-methylbutanoyl-CoA <=> 2-Methylbut-2-enoyl-CoA + H2O (R04204, EC 4.2.1.17). Catalysed by 3-hydroxyacyl-CoA dehydrogenase / enoyl-CoA hydratase / 3-hydroxybutyryl-CoA epimerase: fadJ; 3-hydroxyacyl-CoA dehydrogenase / enoyl-CoA hydratase / 3-hydroxybutyryl-CoA epimerase / enoyl-CoA isomerase: fadB.
- 2-Methylbut-2-enoyl-CoA <=> (S)-2-Methylbutanoyl-CoA. (S)-2-Methylbutanoyl-CoA + Acceptor <=> 2-Methylbut-2-enoyl-CoA + Reduced acceptor (R03172, EC 1.3.8.7). Catalysed by acyl-CoA dehydrogenase: U0358_07890.
- 5-Hydroxyindoleacetaldehyde <=> 5-Hydroxyindoleacetate. 5-Hydroxyindoleacetaldehyde + NAD+ + H2O <=> 5-Hydroxyindoleacetate + H+ + NADH (R04903, EC 1.2.1.3). Catalysed by aldehyde dehydrogenase (NAD+): U0358_10215.
- Se-Methyl-L-selenocysteine <=> Methaneselenol. Se-Methyl-L-selenocysteine + H2O <=> Pyruvate + Ammonia + Methaneselenol (R09366, EC 4.4.1.1). Catalysed by cystathionine gamma-lyase: U0358_01245.
- L-Selenocysteine <=> L-Selenocystathionine. O-Phosphorylhomoserine + L-Selenocysteine <=> L-Selenocystathionine + Orthophosphate (R04944, EC 2.5.1.48). Catalysed by cystathionine gamma-synthase: U0358_03360.
- L-Selenomethionine <=> Methaneselenol. L-Selenomethionine + H2O <=> Methaneselenol + Ammonia + 2-Oxobutanoate (R04770, EC 4.4.1.1, 4.4.1.11). Catalysed by cystathionine gamma-lyase: U0358_01245; methionine-gamma-lyase: U0358_06235.
- L-Selenomethionine <=> Selenomethionyl-tRNA(Met). ATP + L-Selenomethionine + tRNA(Met) <=> AMP + Diphosphate + Selenomethionyl-tRNA(Met) (R04773, EC 6.1.1.10). Catalysed by methionyl-tRNA synthetase: metG (U0358_06310).
- L-Selenocysteine <=> L-Selenocystathionine. O-Succinyl-L-homoserine + L-Selenocysteine <=> L-Selenocystathionine + Succinate (R04946, EC 2.5.1.48). Catalysed by cystathionine gamma-synthase: U0358_03360.
- Guanosine 3'-phosphate <=> Guanosine. Guanosine 3'-phosphate + H2O <=> Guanosine + Orthophosphate (R02148, EC 3.1.3.6). Catalysed by 5'/3'-nucleotidase: surE.
- trans-3-Chloroacrylic acid <=> trans-3-Chloroallyl aldehyde. trans-3-Chloroallyl aldehyde + H2O <=> trans-3-Chloroacrylic acid + 2 H+ (R05237, EC 1.2.1.3). Catalysed by aldehyde dehydrogenase (NAD+): U0358_10215.
- trans-3-Chloroallyl aldehyde <=> trans-3-Chloro-2-propene-1-ol. trans-3-Chloro-2-propene-1-ol + NAD+ <=> trans-3-Chloroallyl aldehyde + NADH + H+ (R05233, EC 1.1.1.1). Catalysed by S-(hydroxymethyl)glutathione dehydrogenase / alcohol dehydrogenase: U0358_09100; alcohol dehydrogenase: yiaY.
- cis-3-Chloroacrylic acid <=> cis-3-Chloroallyl aldehyde. cis-3-Chloroallyl aldehyde + H2O <=> cis-3-Chloroacrylic acid + 2 H+ (R05238, EC 1.2.1.3). Catalysed by aldehyde dehydrogenase (NAD+): U0358_10215.
- cis-3-Chloroallyl aldehyde <=> cis-3-Chloro-2-propene-1-ol. cis-3-Chloro-2-propene-1-ol + NAD+ <=> cis-3-Chloroallyl aldehyde + NADH + H+ (R05234, EC 1.1.1.1). Catalysed by S-(hydroxymethyl)glutathione dehydrogenase / alcohol dehydrogenase: U0358_09100; alcohol dehydrogenase: yiaY.
- Chloroacetic acid <=> Chloroacetaldehyde. Chloroacetaldehyde + NAD+ + H2O <=> Chloroacetic acid + NADH + H+ (R05286, EC 1.2.1.3). Catalysed by aldehyde dehydrogenase (NAD+): U0358_10215.
- Chloroacetic acid <=> Glycolate. Chloroacetic acid + H2O <=> Glycolate + Hydrochloric acid (R05287, EC 3.8.1.2). Catalysed by 2-haloacid dehalogenase: U0358_08275.
- Reduced riboflavin <=> Riboflavin. Reduced riboflavin + NADP+ <=> Riboflavin + NADPH + H+ (R05707, EC 1.5.1.41). Catalysed by NAD(P)H-flavin reductase: fre.
- L-Allothreonine <=> Glycine. L-Allothreonine <=> Glycine + Acetaldehyde (R06171, EC 4.1.2.48). Catalysed by threonine aldolase: ltaE.
- 1-(1-Alkenyl)-sn-glycero-3-phosphoethanolamine <=> O-1-Alk-1-enyl-2-acyl-sn-glycero-3-phosphoethanolamine. O-1-Alk-1-enyl-2-acyl-sn-glycero-3-phosphoethanolamine + H2O <=> 1-(1-Alkenyl)-sn-glycero-3-phosphoethanolamine + Carboxylate (R07379, EC 3.1.1.4). Catalysed by phospholipase A1/A2: U0358_12815.
- (R)-Lipoate <=> Lipoyl-AMP. ATP + (R)-Lipoate <=> Diphosphate + Lipoyl-AMP (R07770, EC 6.3.1.20). Catalysed by lipoate---protein ligase: U0358_01620.
- Reduced riboflavin <=> Riboflavin. Reduced riboflavin + NAD+ <=> Riboflavin + NADH + H+ (R09750, EC 1.5.1.41). Catalysed by NAD(P)H-flavin reductase: fre.
- (S)-2-Aminobutanoate <=> 2-Oxobutanoate. (S)-2-Aminobutanoate + 2-Oxoglutarate <=> 2-Oxobutanoate + L-Glutamate (R10991, EC 2.6.1.42). Catalysed by branched-chain amino acid aminotransferase: U0358_08180.
- (S)-2-Aminobutanoate <=> gamma-L-Glutamyl-L-2-aminobutyrate. ATP + L-Glutamate + (S)-2-Aminobutanoate <=> ADP + Orthophosphate + gamma-L-Glutamyl-L-2-aminobutyrate (R10993, EC 6.3.2.2). Catalysed by glutamate---cysteine ligase: gshA.
- gamma-L-Glutamyl-L-2-aminobutyrate <=> Ophthalmate. ATP + gamma-L-Glutamyl-L-2-aminobutyrate + Glycine <=> ADP + Orthophosphate + Ophthalmate (R10994, EC 6.3.2.3). Catalysed by glutathione synthase: gshB.
- (R)-Lipoate <=> Enzyme N6-(lipoyl)lysine. ATP + (R)-Lipoate + [Lipoyl-carrier protein]-L-lysine <=> Protein N6-(lipoyl)lysine + AMP + Diphosphate (R11143, EC 6.3.1.20). Catalysed by lipoate---protein ligase: U0358_01620.
- H. pylori KDO2-lipid IVA <=> Stearoyl-KDO2-lipid IVA. Octadecanoyl-[acyl-carrier protein] + H. pylori KDO2-lipid IVA <=> Stearoyl-KDO2-lipid IVA + Acyl-carrier protein (R12193, EC 2.3.1.-). Catalysed by Kdo2-lipid IVA lauroyltransferase/acyltransferase: lpxL.
- Acyl-[acyl-carrier protein] <=> Acyl phosphate. Acyl-[acyl-carrier protein] + Orthophosphate <=> Acyl phosphate + Acyl-carrier protein (R12240, EC 2.3.1.274). Catalysed by phosphate acyltransferase: plsX (U0358_07185).
- (R)-Lipoate <=> Lipoylprotein. ATP + (R)-Lipoate + Glycine cleavage system H <=> Lipoylprotein + AMP + Diphosphate (R12433, EC 6.3.1.20). Catalysed by lipoate---protein ligase: U0358_01620.
- Dihydrolipoate <=> Dihydrolipoyl-AMP. ATP + Dihydrolipoate <=> Dihydrolipoyl-AMP + Diphosphate (R12434). Catalysed by lipoate---protein ligase: U0358_01620.
- Acyl-[acyl-carrier protein] + Malonyl-[acyl-carrier protein] <=> 3-Oxoacyl-[acyl-carrier protein] + CO2 + Acyl-carrier protein (R02768, EC 2.3.1.41). Catalysed by 3-oxoacyl-[acyl-carrier-protein] synthase I: fabB.

[Other genes on the map]
- ccoN (U0358_06955): (GenBank) cytochrome-c oxidase, cbb3-type subunit I [K00404; EC 7.1.1.9]
- ccoO (U0358_06960): (GenBank) cytochrome-c oxidase, cbb3-type subunit II [K00405]
- ccoP (U0358_06970): (GenBank) cytochrome-c oxidase, cbb3-type subunit III [K00406]
- U0358_06965: cbb3-type cytochrome c oxidase subunit 3 [K00407]
- petA (U0358_02190): (GenBank) ubiquinol-cytochrome c reductase iron-sulfur subunit [K00411; EC 7.1.1.8]
- U0358_02195: cytochrome bc complex cytochrome b subunit [K00412]
- U0358_02200: cytochrome c1 [K00413]
- U0358_01540: fatty acid desaturase [K00507; EC 1.14.19.1]
- atpB (U0358_00240): (GenBank) F0F1 ATP synthase subunit A [K02108]
- atpF (U0358_00230): (GenBank) F0F1 ATP synthase subunit B [K02109]
- atpE (U0358_00235): (GenBank) F0F1 ATP synthase subunit C [K02110]
- atpA (U0358_00220): (GenBank) F0F1 ATP synthase subunit alpha [K02111; EC 7.1.2.2, 7.2.2.1]
- atpD (U0358_00210): (GenBank) F0F1 ATP synthase subunit beta [K02112; EC 7.1.2.2, 7.2.2.1]
- atpH (U0358_00225): (GenBank) F0F1 ATP synthase subunit delta [K02113]
- U0358_00205: F0F1 ATP synthase subunit epsilon [K02114]
- atpG (U0358_00215): (GenBank) F0F1 ATP synthase subunit gamma [K02115]
- U0358_01440: cytochrome c oxidase assembly protein [K02258]
- ctaD (U0358_01445): (GenBank) cytochrome c oxidase subunit I [K02274; EC 7.1.1.9]
- coxB (U0358_01450): (GenBank) cytochrome c oxidase subunit II [K02275; EC 7.1.1.9]
- U0358_01435: cytochrome c oxidase subunit 3 [K02276; EC 7.1.1.9]
- U0358_02265: penicillin-binding transpeptidase domain-containing protein [K03587; EC 3.4.16.4]
- U0358_08640: NAD(P)/FAD-dependent oxidoreductase [K03885; EC 1.6.5.9]
- mrcB (U0358_11545): (GenBank) penicillin-binding protein 1B [K05365; EC 2.4.99.28, 3.4.16.4]
- U0358_12725: PBP1A family penicillin-binding protein [K05366; EC 2.4.99.28, 3.4.16.4]
- mrdA (U0358_05140): (GenBank) penicillin-binding protein 2 [K05515; EC 3.4.16.4]
- U0358_05120: D-alanyl-D-alanine carboxypeptidase family protein [K07258; EC 3.4.16.4]
- U0358_01075: SCP2 sterol-binding domain-containing protein [K24843]

Name of this pathway: Metabolic pathways - Idiomarina sp. PL1-037
KEGG pathway idp01100

[Modules complete in this genome]
- Serine biosynthesis, glycerate-3P => serine (M00020)
- Cysteine biosynthesis, serine => cysteine (M00021)
- Shikimate pathway, phosphoenolpyruvate + erythrose-4P => chorismate (M00022)
- Tryptophan biosynthesis, chorismate => tryptophan (M00023)
- Riboflavin biosynthesis, plants and bacteria, GTP => riboflavin/FMN/FAD (M00125)
- Tetrahydrofolate biosynthesis, GTP => THF (M00126)
- Histidine biosynthesis, PRPP => histidine (M00026)
- Ornithine biosynthesis, glutamate => ornithine (M00028)
- Thiamine biosynthesis, prokaryotes, AIR (+ DXP/tyrosine) => TMP/TPP (M00127)
- De novo purine biosynthesis, PRPP + glutamine => IMP (M00048)
- Adenine ribonucleotide biosynthesis, IMP => ADP,ATP (M00049)
- Guanine ribonucleotide biosynthesis, IMP => GDP,GTP (M00050)
- Pyrimidine ribonucleotide biosynthesis, UMP => UDP/UTP,CDP/CTP (M00052)
- Cytochrome c oxidase, cbb3-type (M00156)
- Leucine degradation, leucine => acetoacetate + acetyl-CoA (M00036)
- beta-Oxidation, acyl-CoA synthesis (M00086)
- CMP-KDO biosynthesis, ribulose-5P => CMP-KDO (M00063)
- Cysteine biosynthesis, homocysteine + serine => cysteine (M00338)
- Histidine degradation, histidine => N-formiminoglutamate => glutamate (M00045)
- Succinate dehydrogenase, prokaryotes (M00149)
- Citrate cycle, first carbon oxidation, oxaloacetate => 2-oxoglutarate (M00010)
- Citrate cycle, second carbon oxidation, 2-oxoglutarate => oxaloacetate (M00011)
- Glyoxylate cycle (M00012)
- Glycolysis, core module involving three-carbon compounds (M00002)
- Gluconeogenesis, oxaloacetate => fructose-6P (M00003)
- PRPP biosynthesis, ribose-5P => PRPP (M00005)
- NAD biosynthesis, aspartate => quinolinate => NAD (M00115)
- Ubiquinone biosynthesis, prokaryotes, chorismate (+ polyprenyl-PP) => ubiquinol (M00117)
- Glutathione biosynthesis, glutamate => glutathione (M00118)
- Citrate cycle (TCA cycle, Krebs cycle) (M00009)
- Proline biosynthesis, glutamate => proline (M00015)
- Lysine biosynthesis, succinyl-DAP pathway, aspartate => lysine (M00016)
- Coenzyme A biosynthesis, pantothenate => CoA (M00120)
- Heme biosynthesis, plants and bacteria, glutamate => heme (M00121)
- Biotin biosynthesis, pimeloyl-ACP/CoA => biotin (M00123)
- Pyridoxal phosphate biosynthesis, erythrose-4P => pyridoxal-P (M00124)
- Cytochrome bc1 complex respiratory unit (M00151)
- Cytochrome c oxidase, prokaryotes (M00155)
- Betaine biosynthesis, choline => betaine (M00555)
- Glycine cleavage system (M00621)
- F-type ATPase, prokaryotes and chloroplasts (M00157)
- Fatty acid biosynthesis, initiation (M00082)
- Fatty acid biosynthesis, elongation (M00083)
- Pyruvate oxidation, pyruvate => acetyl-CoA (M00307)
- beta-Oxidation (M00087)
- Phosphatidylethanolamine (PE) biosynthesis, PA => PS => PE (M00093)
- Arginine biosynthesis, ornithine => arginine (M00844)
- Lipoic acid biosynthesis, plants and bacteria, octanoyl-ACP => dihydrolipoyl-E2/H (M00881)
- Proline degradation, proline => glutamate (M00970)
- UDP-GlcNAc biosynthesis, prokaryotes, Fru-6P => UDP-GlcNAc (M00909)
- Ubiquinone biosynthesis, O2-independent, prokaryotes, chorismate (+ polyprenyl-PP) => ubiquinol (M00989)
- UDP-MurNAc biosynthesis, Fru-6P => UDP-MurNAc (M00995)
- UDP-GlcA/GalA biosynthesis, UDP-Glc => UDP-GlcA => UDP-GalA (M00999)
- UDP-QuiNAc biosynthesis, UDP-GlcNAc => UDP-QuiNAc (M01009)
- UDP-MurNAc biosynthesis, anhMurNAc => UDP-MurNAc (M00996)
- Methylcitrate cycle (M00982)
